Pseudoflavonifractor capillosus strain ATCC 29799 (cgj-tang/MAMBO_MCMC_run): Valine, leucine, and isoleucine metabolism
Organism: Pseudoflavonifractor capillosus ATCC 29799
19 reactions and 15 genes.
The model file names no subsystems; reactions are grouped by the subsystem or pathway that their identifiers have in BiGG, VMH, KEGG or MetaCyc, so a group may be only a fragment of its pathway.

- (R)-2,3-Dihydroxy-3-methylbutanoate => 3-methyl-2-oxobutanoate + H2O in the cytosol. dihydroxy-acid dehydratase (2,3-dihydroxy-3-methylbutanoate) (EC 4.2.1.9), encoded by 411467.6.peg.111.
- 3-Carboxy-3-hydroxy-4-methylpentanoate + CoA + H+ <=> 3-methyl-2-oxobutanoate + Acetyl-CoA + H2O in the cytosol. 3-methyl-2-oxobutanoate synthase (EC 2.3.3.13, 4.1.3.12), encoded by 411467.6.peg.2742.
- 2-Oxoglutarate + L-valine <=> 3-methyl-2-oxobutanoate + L-glutamate(1-) in the cytosol. valine transaminase (EC 2.6.1.42), encoded by 411467.6.peg.2480.
- 2-Oxoglutarate + L-isoleucine <=> 3-methyl-2-oxopentanoate + L-glutamate(1-) in the cytosol. isoleucine transaminase (EC 2.6.1.42), encoded by 411467.6.peg.2480.
- 2-Oxoglutarate + L-leucine <=> 4-methyl-2-oxopentanoate + L-glutamate(1-) in the cytosol. leucine transaminase (EC 2.6.1.6), encoded by 411467.6.peg.2480.
- 3-Carboxy-2-hydroxy-4-methylpentanoate + NAD+ <=> 3-Carboxy-4-methyl-2-oxopentanoate + H+ + NADH in the cytosol. 3-isopropylmalate dehydrogenase (EC 1.1.1.85), encoded by 411467.6.peg.1575.
- 3-Carboxy-4-methyl-2-oxopentanoate + H+ => 4-methyl-2-oxopentanoate + CO2 in the cytosol. 2-Oxo-4-methyl-3-carboxypentanoate decarboxylation (EC 1.1.1.85), no gene assigned.
- 3-Carboxy-2-hydroxy-4-methylpentanoate <=> 2-Isopropylmaleate + H2O in the cytosol. 3-isopropylmalate dehydratase (EC 4.2.1.33), encoded by 411467.6.peg.1576 and 411467.6.peg.1577.
- 2-Isopropylmaleate + H2O <=> 3-Carboxy-3-hydroxy-4-methylpentanoate in the cytosol. 2-isopropylmalate hydratase (EC 4.2.1.33), encoded by (0000000.0.peg.1576 and 0000000.0.peg.1577) or (0000000.0.peg.1792 and 0000000.0.peg.1793).
- (R)-2,3-Dihydroxy-3-methylbutanoate + NADP+ <=> (S)-2-Acetolactate + H+ + NADPH in the cytosol. ketol-acid reductoisomerase (2,3-dihydroxy-3-methylbutanoate) (EC 1.1.1.86), encoded by 411467.6.peg.115.
- (S)-2-Acetolactate <=> 2-Oxo-3-hydroxyisovalerate in the cytosol. (S)-2-Acetolactate isomerase (EC 5.4.99.3, 1.1.1.86), encoded by 0000000.0.peg.115.
- (R)-2,3-Dihydroxy-3-methylbutanoate + NADP+ <=> 2-Oxo-3-hydroxyisovalerate + H+ + NADPH in the cytosol. ketol-acid reductoisomerase (2,3-dihydroxy-3-methylbutanoate) (EC 1.1.1.86), encoded by 411467.6.peg.115.
- L-threonine => 2-Oxobutanoate + Ammonium in the cytosol. L-threonine deaminase (EC 4.3.1.19), encoded by 411467.6.peg.131.
- 2-Oxobutanoate + Hydroxy ethyl Thiamin diphosphate <=> (S)-2-Aceto-2-hydroxybutanoate + Thiamine diphosphate in the cytosol. (S)-2-Aceto-2-hydroxybutanoate pyruvate-lyase (carboxylating) (EC 2.2.1.6), encoded by 411467.6.peg.116 and 411467.6.peg.117.
- (S)-2-Aceto-2-hydroxybutanoate <=> (R)-3-Hydroxy-3-methyl-2-oxopentanoate in the cytosol. (S)-2-Aceto-2-hydroxybutanoate isomerase (EC 1.1.1.86, 5.4.99.3), encoded by 0000000.0.peg.115.
- (R)-2,3-Dihydroxy-3-methylpentanoate + NADP+ <=> (R)-3-Hydroxy-3-methyl-2-oxopentanoate + H+ + NADPH in the cytosol. (R)-2,3-Dihydroxy-3-methylpentanoate:NADP+ oxidoreductase (EC 1.1.1.86), encoded by 0000000.0.peg.115.
- (S)-2-Aceto-2-hydroxybutanoate + H+ + NADPH <=> (R)-2,3-Dihydroxy-3-methylpentanoate + NADP+ in the cytosol. ketol-acid reductoisomerase (2-Acetolactate) (EC 1.1.1.86), encoded by 411467.6.peg.115.
- (R)-2,3-Dihydroxy-3-methylpentanoate => 3-methyl-2-oxopentanoate + H2O in the cytosol. Dihydroxy-acid dehydratase (2,3-dihydroxy-3-methylpentanoate) (EC 4.2.1.9), encoded by 411467.6.peg.111.
- S-Acetyldihydrolipoamide + Thiamine diphosphate => Hydroxy ethyl Thiamin diphosphate + lipoamide in the cytosol. Lipoamide synthase (EC 1.2.4.1), no gene assigned.